AGORA2 Escherichia coli P0305260 15: Fatty acid synthesis
Organism: Escherichia coli P0305260 15
127 reactions and 10 genes.

- 2-methylpropionyl-ACP,isobutyryl-ACP + H+ + Malonyl-[acyl-carrier protein] -> 4-methyl-3-oxo-pentanoyl-ACP + acyl carrier protein + CO2 in the cytosol. 2-methylpropionyl-ACPmalonyl-[acyl-carrier-protein] C-acyltransferase (decarboxylating) (EC 2.3.1.41), encoded by ECP030526015_RS06080 and ECP030526015_RS06100. MetaNetX MNXR47568.
- 4-methyl-3-oxo-pentanoyl-ACP + H+ + NADPH <-> 4-methyl-3-hydroxy-pentanoyl-ACP + NADP+ in the cytosol. 4-methyl-3-oxo-pentanoyl-ACPNADP+ oxidoreductase (EC 1.1.1.100), encoded by ECP030526015_RS22820 or ECP030526015_RS06090. MetaNetX MNXR27684.
- 3-methylbutanoyl-ACP,isovaleryl-ACP + H+ + Malonyl-[acyl-carrier protein] -> 5-methyl-3-oxo-hexanoyl-ACP + acyl carrier protein + CO2 in the cytosol. 3-methylbutanoyl-ACPmalonyl-[acyl-carrier-protein] C-acyltransferase (decarboxylating) (EC 2.3.1.41), encoded by ECP030526015_RS06080 and ECP030526015_RS06100. MetaNetX MNXR47561.
- 5-methyl-3-oxo-hexanoyl-ACP + H+ + NADPH <-> 5-methyl-3-hydroxy-hexanoyl-ACP + NADP+ in the cytosol. 5-methyl-3-oxo-hexanoyl-ACPNADP+ oxidoreductase (EC 1.1.1.100), encoded by ECP030526015_RS06090 or ECP030526015_RS22820. MetaNetX MNXR27659.
- 5-methyl-3-hydroxy-hexanoyl-ACP -> 5-methyl-trans-hex-2-enoyl-ACP + H2O in the cytosol. 5-methyl-3-hydroxy-hexanoyl-ACP hydro-lyase (EC 4.2.1.59), no gene assigned. MetaNetX MNXR27660.
- 5-methyl-trans-hex-2-enoyl-ACP + H+ + NADH -> 5-methyl-hexanoyl-ACP + NAD+ in the cytosol. 5-methyl-trans-hex-2-enoyl-ACPNAD+ oxidoreductase (A-specific) (EC 1.3.1.9), encoded by ECP030526015_RS07350. MetaNetX MNXR27713.
- 5-methyl-hexanoyl-ACP + H+ + Malonyl-[acyl-carrier protein] -> 7-methyl-3-oxo-octanoyl-ACP + acyl carrier protein + CO2 in the cytosol. 5-methyl-hexanoyl-ACPmalonyl-[acyl-carrier-protein] C-acyltransferase (decarboxylating) (EC 2.3.1.41), encoded by ECP030526015_RS06100 and ECP030526015_RS06080. MetaNetX MNXR47562.
- 7-methyl-3-oxo-octanoyl-ACP + H+ + NADPH <-> 7-methyl-3-hydroxy-octanoyl-ACP + NADP+ in the cytosol. 7-methyl-3-oxo-octanoyl-ACPNADP+ oxidoreductase (EC 1.1.1.100), encoded by ECP030526015_RS06090 or ECP030526015_RS22820. MetaNetX MNXR27663.
- 7-methyl-3-hydroxy-octanoyl-ACP -> 7-methyl-trans-oct-2-enoyl-ACP + H2O in the cytosol. 7-methyl-3-hydroxy-octanoyl-ACP hydro-lyase (EC 4.2.1.59), no gene assigned. MetaNetX MNXR27664.
- 7-methyl-trans-oct-2-enoyl-ACP + H+ + NADH -> 7-methyl-octanoyl-ACP + NAD+ in the cytosol. 7-methyl-trans-oct-2-enoyl-ACPNAD+ oxidoreductase (A-specific) (EC 1.3.1.9), encoded by ECP030526015_RS07350. MetaNetX MNXR27714.
- 7-methyl-octanoyl-ACP + H+ + Malonyl-[acyl-carrier protein] -> 9-methyl-3-oxo-decanoyl-ACP + acyl carrier protein + CO2 in the cytosol. 7-methyl-octanoyl-ACPmalonyl-[acyl-carrier-protein] C-acyltransferase (decarboxylating) (EC 2.3.1.41), encoded by ECP030526015_RS06100 and ECP030526015_RS06080. MetaNetX MNXR47563.
- 9-methyl-3-oxo-decanoyl-ACP + H+ + NADPH <-> 9-methyl-3-hydroxy-decanoyl-ACP + NADP+ in the cytosol. 9-methyl-3-oxo-decanoyl-ACPNADP+ oxidoreductase (EC 1.1.1.100), encoded by ECP030526015_RS22820 or ECP030526015_RS06090. MetaNetX MNXR27667.
- 9-methyl-3-hydroxy-decanoyl-ACP -> 9-methyl-trans-dec-2-enoyl-ACP + H2O in the cytosol. 9-methyl-3-hydroxy-decanoyl-ACP hydro-lyase (EC 4.2.1.59), no gene assigned. MetaNetX MNXR27668.
- 9-methyl-trans-dec-2-enoyl-ACP + H+ + NADH -> 9-methyl-decanoyl-ACP + NAD+ in the cytosol. 9-methyl-trans-dec-2-enoyl-ACPNAD+ oxidoreductase (A-specific) (EC 1.3.1.9), encoded by ECP030526015_RS07350. MetaNetX MNXR27715.
- 9-methyl-decanoyl-ACP + H+ + Malonyl-[acyl-carrier protein] -> 11-methyl-3-oxo-dodecanoyl-ACP + acyl carrier protein + CO2 in the cytosol. 9-methyl-decanoyl-ACPmalonyl-[acyl-carrier-protein] C-acyltransferase (decarboxylating) (EC 2.3.1.41), encoded by ECP030526015_RS06100 and ECP030526015_RS06080. MetaNetX MNXR47564.
- 11-methyl-3-oxo-dodecanoyl-ACP + H+ + NADPH <-> 11-methyl-3-hydroxy-dodecanoyl-ACP + NADP+ in the cytosol. 11-methyl-3-oxo-dodecanoyl-ACPNADP+ oxidoreductase (EC 1.1.1.100), encoded by ECP030526015_RS06090 or ECP030526015_RS22820. MetaNetX MNXR27671.
- 11-methyl-3-hydroxy-dodecanoyl-ACP -> 11-methyl-trans-dodec-2-enoyl-ACP + H2O in the cytosol. 11-methyl-3-hydroxy-dodecanoyl-ACP hydro-lyase (EC 4.2.1.59), no gene assigned. MetaNetX MNXR27672.
- 11-methyl-trans-dodec-2-enoyl-ACP + H+ + NADH -> 11-methyl-dodecanoyl-ACP + NAD+ in the cytosol. 11-methyl-trans-dodec-2-enoyl-ACPNAD+ oxidoreductase (A-specific) (EC 1.3.1.9), encoded by ECP030526015_RS07350. MetaNetX MNXR27716.
- 11-methyl-dodecanoyl-ACP + H+ + Malonyl-[acyl-carrier protein] -> 13-methyl-3-oxo-tetra-decanoyl-ACP + acyl carrier protein + CO2 in the cytosol. 11-methyl-dodecanoyl-ACPmalonyl-[acyl-carrier-protein] C-acyltransferase (decarboxylating) (EC 2.3.1.41), encoded by ECP030526015_RS06100 and ECP030526015_RS06080. MetaNetX MNXR47565.
- 13-methyl-3-oxo-tetra-decanoyl-ACP + H+ + NADPH <-> 13-methyl-3-hydroxy-tetra-decanoyl-ACP + NADP+ in the cytosol. 13-methyl-3-oxo-tetra-decanoyl-ACPNADP+ oxidoreductase (EC 1.1.1.100), encoded by ECP030526015_RS06090 or ECP030526015_RS22820. MetaNetX MNXR27675.
- 13-methyl-3-hydroxy-tetra-decanoyl-ACP -> 13-methyl-trans-tetra-dec-2-enoyl-ACP + H2O in the cytosol. 13-methyl-3-hydroxy-tetra-decanoyl-ACP hydro-lyase (EC 4.2.1.59), no gene assigned. MetaNetX MNXR27676.
- 13-methyl-trans-tetra-dec-2-enoyl-ACP + H+ + NADH -> 13-methyl-tetra-decanoyl-ACP + NAD+ in the cytosol. 13-methyl-trans-tetra-dec-2-enoyl-ACPNAD+ oxidoreductase (A-specific) (EC 1.3.1.9), encoded by ECP030526015_RS07350. MetaNetX MNXR27717.
- 13-methyl-tetra-decanoyl-ACP + H+ + Malonyl-[acyl-carrier protein] -> 15-methyl-3-oxo-hexa-decanoyl-ACP + acyl carrier protein + CO2 in the cytosol. 13-methyl-tetra-decanoyl-ACPmalonyl-[acyl-carrier-protein] C-acyltransferase (decarboxylating) (EC 2.3.1.41), encoded by ECP030526015_RS06100 and ECP030526015_RS06080. MetaNetX MNXR47566.
- 15-methyl-3-oxo-hexa-decanoyl-ACP + H+ + NADPH <-> 15-methyl-3-hydroxy-hexa-decanoyl-ACP + NADP+ in the cytosol. 15-methyl-3-oxo-hexa-decanoyl-ACPNADP+ oxidoreductase (EC 1.1.1.100), encoded by ECP030526015_RS06090 or ECP030526015_RS22820. MetaNetX MNXR27679.
- 15-methyl-3-hydroxy-hexa-decanoyl-ACP -> 15-methyl-trans-hexa-dec-2-enoyl-ACP + H2O in the cytosol. 15-methyl-3-hydroxy-hexa-decanoyl-ACP hydro-lyase (EC 4.2.1.59), no gene assigned. MetaNetX MNXR27680.
- 15-methyl-trans-hexa-dec-2-enoyl-ACP + H+ + NADH -> 15-methyl-hexa-decanoyl-ACP + NAD+ in the cytosol. 15-methyl-trans-hexa-dec-2-enoyl-ACPNAD+ oxidoreductase (A-specific) (EC 1.3.1.9), encoded by ECP030526015_RS07350. MetaNetX MNXR27718.
- 2-methylbutanoyl-ACP,2-methylbutyryl-ACP + H+ + Malonyl-[acyl-carrier protein] -> 4-methyl-3-oxo-hexanoyl-ACP + acyl carrier protein + CO2 in the cytosol. 4-methyl-3-oxo-hexanoyl-ACPmalonyl-[acyl-carrier-protein] C-acyltransferase (decarboxylating) (EC 2.3.1.41), encoded by ECP030526015_RS06080 and ECP030526015_RS06100. MetaNetX MNXR47554.
- 4-methyl-3-oxo-hexanoyl-ACP + H+ + NADPH <-> 4-methyl-3-hydroxy-hexanoyl-ACP + NADP+ in the cytosol. 4-methyl-3-oxo-hexanoyl-ACPNADP+ oxidoreductase (EC 1.1.1.100), encoded by ECP030526015_RS06090 or ECP030526015_RS22820. MetaNetX MNXR27634.
- 4-methyl-3-hydroxy-hexanoyl-ACP -> 4-methyl-trans-hex-2-enoyl-ACP + H2O in the cytosol. 4-methyl-3-hydroxy-hexanoyl-ACP hydro-lyase (EC 4.2.1.59), no gene assigned. MetaNetX MNXR27635.
- 4-methyl-trans-hex-2-enoyl-ACP + H+ + NADH -> 4-methyl-hexanoyl-ACP + NAD+ in the cytosol. 4-methyl-trans-hex-2-enoyl-ACPNAD+ oxidoreductase (A-specific) (EC 1.3.1.9), encoded by ECP030526015_RS07350. MetaNetX MNXR27707.
- 4-methyl-hexanoyl-ACP + H+ + Malonyl-[acyl-carrier protein] -> 6-methyl-3-oxo-octanoyl-ACP + acyl carrier protein + CO2 in the cytosol. 4-methyl-hexanoyl-ACPmalonyl-[acyl-carrier-protein] C-acyltransferase (decarboxylating) (EC 2.3.1.41), encoded by ECP030526015_RS06100 and ECP030526015_RS06080. MetaNetX MNXR47555.
- 6-methyl-3-oxo-octanoyl-ACP + H+ + NADPH <-> 6-methyl-3-hydroxy-octanoyl-ACP + NADP+ in the cytosol. 6-methyl-3-oxo-octanoyl-ACPNADP+ oxidoreductase (EC 1.1.1.100), encoded by ECP030526015_RS22820 or ECP030526015_RS06090. MetaNetX MNXR27638.
- 6-methyl-3-hydroxy-octanoyl-ACP -> 6-methyl-trans-oct-2-enoyl-ACP + H2O in the cytosol. 6-methyl-3-hydroxy-octanoyl-ACP hydro-lyase (EC 4.2.1.59), no gene assigned. MetaNetX MNXR27639.
- 6-methyl-trans-oct-2-enoyl-ACP + H+ + NADH -> 6-methyl-octanoyl-ACP + NAD+ in the cytosol. 6-methyl-trans-oct-2-enoyl-ACPNAD+ oxidoreductase (A-specific) (EC 1.3.1.9), encoded by ECP030526015_RS07350. MetaNetX MNXR27708.
- 6-methyl-octanoyl-ACP + H+ + Malonyl-[acyl-carrier protein] -> 8-methyl-3-oxo-decanoyl-ACP + acyl carrier protein + CO2 in the cytosol. 6-methyl-octanoyl-ACPmalonyl-[acyl-carrier-protein] C-acyltransferase (decarboxylating) (EC 2.3.1.41), encoded by ECP030526015_RS06100 and ECP030526015_RS06080. MetaNetX MNXR47556.
- 8-methyl-3-oxo-decanoyl-ACP + H+ + NADPH <-> 8-methyl-3-hydroxy-decanoyl-ACP + NADP+ in the cytosol. 8-methyl-3-oxo-decanoyl-ACPNADP+ oxidoreductase (EC 1.1.1.100), encoded by ECP030526015_RS06090 or ECP030526015_RS22820. MetaNetX MNXR27642.
- 8-methyl-3-hydroxy-decanoyl-ACP -> 8-methyl-trans-dec-2-enoyl-ACP + H2O in the cytosol. 8-methyl-3-hydroxy-decanoyl-ACP hydro-lyase (EC 4.2.1.59), no gene assigned. MetaNetX MNXR27643.
- 8-methyl-trans-dec-2-enoyl-ACP + H+ + NADH -> 8-methyl-decanoyl-ACP + NAD+ in the cytosol. 8-methyl-trans-dec-2-enoyl-ACPNAD+ oxidoreductase (A-specific) (EC 1.3.1.9), encoded by ECP030526015_RS07350. MetaNetX MNXR27709.
- 8-methyl-decanoyl-ACP + H+ + Malonyl-[acyl-carrier protein] -> 10-methyl-3-oxo-dodecanoyl-ACP + acyl carrier protein + CO2 in the cytosol. 8-methyl-decanoyl-ACPmalonyl-[acyl-carrier-protein] C-acyltransferase (decarboxylating) (EC 2.3.1.41), encoded by ECP030526015_RS06080 and ECP030526015_RS06100. MetaNetX MNXR47557.
- 10-methyl-3-oxo-dodecanoyl-ACP + H+ + NADPH <-> 10-methyl-3-hydroxy-dodecanoyl-ACP + NADP+ in the cytosol. 10-methyl-3-oxo-dodecanoyl-ACPNADP+ oxidoreductase (EC 1.1.1.100), encoded by ECP030526015_RS06090 or ECP030526015_RS22820. MetaNetX MNXR27646.
- 10-methyl-3-hydroxy-dodecanoyl-ACP -> 10-methyl-trans-dodec-2-enoyl-ACP + H2O in the cytosol. 10-methyl-3-hydroxy-dodecanoyl-ACP hydro-lyase (EC 4.2.1.59), no gene assigned. MetaNetX MNXR27647.
- 10-methyl-trans-dodec-2-enoyl-ACP + H+ + NADH -> 10-methyl-dodecanoyl-ACP + NAD+ in the cytosol. 10-methyl-trans-dodec-2-enoyl-ACPNAD+ oxidoreductase (A-specific) (EC 1.3.1.9), encoded by ECP030526015_RS07350. MetaNetX MNXR27710.
- 10-methyl-dodecanoyl-ACP + H+ + Malonyl-[acyl-carrier protein] -> 12-methyl-3-oxo-tetra-decanoyl-ACP + acyl carrier protein + CO2 in the cytosol. 10-methyl-dodecanoyl-ACPmalonyl-[acyl-carrier-protein] C-acyltransferase (decarboxylating) (EC 2.3.1.41), encoded by ECP030526015_RS06080 and ECP030526015_RS06100. MetaNetX MNXR47558.
- 12-methyl-3-oxo-tetra-decanoyl-ACP + H+ + NADPH <-> 12-methyl-3-hydroxy-tetra-decanoyl-ACP + NADP+ in the cytosol. 12-methyl-3-oxo-tetra-decanoyl-ACPNADP+ oxidoreductase (EC 1.1.1.100), encoded by ECP030526015_RS06090 or ECP030526015_RS22820. MetaNetX MNXR27650.
- 12-methyl-3-hydroxy-tetra-decanoyl-ACP -> 12-methyl-trans-tetra-dec-2-enoyl-ACP + H2O in the cytosol. 12-methyl-3-hydroxy-tetra-decanoyl-ACP hydro-lyase (EC 4.2.1.59), no gene assigned. MetaNetX MNXR27651.
- 12-methyl-trans-tetra-dec-2-enoyl-ACP + H+ + NADH -> 12-methyl-tetra-decanoyl-ACP + NAD+ in the cytosol. 12-methyl-trans-tetra-dec-2-enoyl-ACPNAD+ oxidoreductase (A-specific) (EC 1.3.1.9), encoded by ECP030526015_RS07350. MetaNetX MNXR27711.
- 12-methyl-tetra-decanoyl-ACP + H+ + Malonyl-[acyl-carrier protein] -> 14-methyl-3-oxo-hexa-decanoyl-ACP + acyl carrier protein + CO2 in the cytosol. 12-methyl-tetra-decanoyl-ACPmalonyl-[acyl-carrier-protein] C-acyltransferase (decarboxylating) (EC 2.3.1.41), encoded by ECP030526015_RS06080 and ECP030526015_RS06100. MetaNetX MNXR47559.
- 14-methyl-3-oxo-hexa-decanoyl-ACP + H+ + NADPH <-> 14-methyl-3-hydroxy-hexa-decanoyl-ACP + NADP+ in the cytosol. 14-methyl-3-oxo-hexa-decanoyl-ACPNADP+ oxidoreductase (EC 1.1.1.100), encoded by ECP030526015_RS06090 or ECP030526015_RS22820. MetaNetX MNXR27654.
- 14-methyl-3-hydroxy-hexa-decanoyl-ACP -> 14-methyl-trans-hexa-dec-2-enoyl-ACP + H2O in the cytosol. 14-methyl-3-hydroxy-hexa-decanoyl-ACP hydro-lyase (EC 4.2.1.59), no gene assigned. MetaNetX MNXR27655.
- 14-methyl-trans-hexa-dec-2-enoyl-ACP + H+ + NADH -> 14-methyl-hexa-decanoyl-ACP + NAD+ in the cytosol. 14-methyl-trans-hexa-dec-2-enoyl-ACPNAD+ oxidoreductase (A-specific) (EC 1.3.1.9), encoded by ECP030526015_RS07350. MetaNetX MNXR27712.
- 10-methyl-trans-undec-2-enoyl-ACP + H+ + NADH -> 10-methyl-undecanoyl-ACP + NAD+ in the cytosol. 10-methyl-trans-undec-2-enoyl-ACPNAD+ oxidoreductase (A-specific) (EC 1.3.1.9), encoded by ECP030526015_RS07350. MetaNetX MNXR27722.
- 10-methyl-undecanoyl-ACP + H+ + Malonyl-[acyl-carrier protein] -> 12-methyl-3-oxo-tridecanoyl-ACP + acyl carrier protein + CO2 in the cytosol. 10-methyl-undecanoyl-ACPmalonyl-[acyl-carrier-protein] C-acyltransferase (decarboxylating) (EC 2.3.1.41), encoded by ECP030526015_RS06080 and ECP030526015_RS06100. MetaNetX MNXR47572.
- 12-methyl-3-oxo-tridecanoyl-ACP + H+ + NADPH <-> 12-methyl-3-hydroxy-tridecanoyl-ACP + NADP+ in the cytosol. 12-methyl-3-oxo-tridecanoyl-ACPNADP+ oxidoreductase (EC 1.1.1.100), encoded by ECP030526015_RS22820 or ECP030526015_RS06090. MetaNetX MNXR27700.
- 12-methyl-trans-tridec-2-enoyl-ACP + H+ + NADH -> 12-methyl-tridecanoyl-ACP + NAD+ in the cytosol. 12-methyl-trans-tridec-2-enoyl-ACPNAD+ oxidoreductase (A-specific) (EC 1.3.1.9), encoded by ECP030526015_RS07350. MetaNetX MNXR27723.
- 12-methyl-tridecanoyl-ACP + H+ + Malonyl-[acyl-carrier protein] -> 14-methyl-3-oxo-pentadecanoyl-ACP + acyl carrier protein + CO2 in the cytosol. 12-methyl-tridecanoyl-ACPmalonyl-[acyl-carrier-protein] C-acyltransferase (decarboxylating) (EC 2.3.1.41), encoded by ECP030526015_RS06080 and ECP030526015_RS06100. MetaNetX MNXR47573.
- 14-methyl-3-oxo-pentadecanoyl-ACP + H+ + NADPH <-> 14-methyl-3-hydroxy-pentadecanoyl-ACP + NADP+ in the cytosol. 14-methyl-3-oxo-pentadecanoyl-ACPNADP+ oxidoreductase (EC 1.1.1.100), encoded by ECP030526015_RS06090 or ECP030526015_RS22820. MetaNetX MNXR27704.
- 14-methyl-trans-pentadec-2-enoyl-ACP + H+ + NADH -> 14-methyl-pentadecanoyl-ACP + NAD+ in the cytosol. 14-methyl-trans-pentadec-2-enoyl-ACPNAD+ oxidoreductase (A-specific) (EC 1.3.1.9), encoded by ECP030526015_RS07350. MetaNetX MNXR27724.
- 4-methyl-trans-pent-2-enoyl-ACP + H+ + NADH -> 4-methyl-pentanoyl-ACP + NAD+ in the cytosol. 4-methyl-trans-pent-2-enoyl-ACPNAD+ oxidoreductase (A-specific) (EC 1.3.1.9), encoded by ECP030526015_RS07350. MetaNetX MNXR27719.
- 4-methyl-pentanoyl-ACP + H+ + Malonyl-[acyl-carrier protein] -> 6-methyl-3-oxo-heptanoyl-ACP + acyl carrier protein + CO2 in the cytosol. 4-methyl-pentanoyl-ACPmalonyl-[acyl-carrier-protein] C-acyltransferase (decarboxylating) (EC 2.3.1.41), encoded by ECP030526015_RS06080 and ECP030526015_RS06100. MetaNetX MNXR47569.
- 6-methyl-3-oxo-heptanoyl-ACP + H+ + NADPH <-> 6-methyl-3-hydroxy-heptanoyl-ACP + NADP+ in the cytosol. 6-methyl-3-oxo-heptanoyl-ACPNADP+ oxidoreductase (EC 1.1.1.100), encoded by ECP030526015_RS06090 or ECP030526015_RS22820. MetaNetX MNXR27688.
- 6-methyl-trans-hept-2-enoyl-ACP + H+ + NADH -> 6-methyl-heptanoyl-ACP + NAD+ in the cytosol. 6-methyl-trans-hept-2-enoyl-ACPNAD+ oxidoreductase (A-specific) (EC 1.3.1.9), encoded by ECP030526015_RS07350. MetaNetX MNXR27720.
- 6-methyl-heptanoyl-ACP + H+ + Malonyl-[acyl-carrier protein] -> 8-methyl-3-oxo-nonanoyl-ACP + acyl carrier protein + CO2 in the cytosol. 6-methyl-heptanoyl-ACPmalonyl-[acyl-carrier-protein] C-acyltransferase (decarboxylating) (EC 2.3.1.41), encoded by ECP030526015_RS06100 and ECP030526015_RS06080. MetaNetX MNXR47570.
- 8-methyl-3-oxo-nonanoyl-ACP + H+ + NADPH <-> 8-methyl-3-hydroxy-nonanoyl-ACP + NADP+ in the cytosol. 8-methyl-3-oxo-nonanoyl-ACPNADP+ oxidoreductase (EC 1.1.1.100), encoded by ECP030526015_RS22820 or ECP030526015_RS06090. MetaNetX MNXR27692.
- 8-methyl-trans-non-2-enoyl-ACP + H+ + NADH -> 8-methyl-nonanoyl-ACP + NAD+ in the cytosol. 8-methyl-trans-non-2-enoyl-ACPNAD+ oxidoreductase (A-specific) (EC 1.3.1.9), encoded by ECP030526015_RS07350. MetaNetX MNXR27721.
- 8-methyl-nonanoyl-ACP + H+ + Malonyl-[acyl-carrier protein] -> 10-methyl-3-oxo-undecanoyl-ACP + acyl carrier protein + CO2 in the cytosol. 8-methyl-nonanoyl-ACPmalonyl-[acyl-carrier-protein] C-acyltransferase (decarboxylating) (EC 2.3.1.41), encoded by ECP030526015_RS06100 and ECP030526015_RS06080. MetaNetX MNXR47571.
- 10-methyl-3-oxo-undecanoyl-ACP + H+ + NADPH <-> 10-methyl-3-hydroxy-undecanoyl-ACP + NADP+ in the cytosol. 10-methyl-3-oxo-undecanoyl-ACPNADP+ oxidoreductase (EC 1.1.1.100), encoded by ECP030526015_RS22820 or ECP030526015_RS06090. MetaNetX MNXR27696.
- 2-Methylprop-2-enoyl-CoA + H2O -> (S)-3-Hydroxyisobutyryl-CoA in the cytosol. 3-hydroxyacyl-CoA dehydratase (3-hydroxyisobutyryl-CoA) (EC 4.2.1.17), encoded by ECP030526015_RS20920 or ECP030526015_RS12815. MetaNetX MNXR32870.
- (R)-3-hydroxybutanoyl-CoA(4-) <-> crotonoyl-CoA(4-) + H2O in the cytosol. 3-hydroxyacyl-CoA ((R)-3-hydroxybutanoyl-CoA) (EC 4.2.1.55), encoded by ECP030526015_RS22810. MetaNetX MNXR154.
- (S)-3-hydroxybutanoyl-CoA(4-) <-> crotonoyl-CoA(4-) + H2O in the cytosol. 3-hydroxyacyl-CoA dehydratase (3-hydroxybutanoyl-CoA) (EC 4.2.1.17), encoded by ECP030526015_RS20920 or ECP030526015_RS12815. MetaNetX MNXR1863.
- 2-methylcrotonoyl-CoA(4-) + H2O <-> (2S,3S)-3-hydroxy-2-methylbutanoyl-CoA(4-) in the cytosol. 2-Methylprop-2-enoyl-CoA (2-Methylbut-2-enoyl-CoA) (EC 4.2.1.17), encoded by ECP030526015_RS20920 or ECP030526015_RS12815. MetaNetX MNXR1873.
- (2S,3S)-3-hydroxy-2-methylbutanoyl-CoA(4-) + NAD+ <-> 2-methylacetoacetyl-CoA(4-) + H+ + NADH in the cytosol. 3-hydroxyacyl-CoA dehydrogenase (2-Methylacetoacetyl-CoA) (EC 1.1.1.35), encoded by (ECP030526015_RS20920 or ECP030526015_RS12815) and unknown gene. MetaNetX MNXR2909.
- ATP + CoA + tetradecanoate (n-C14:0) -> AMP + Diphosphate + Tetradecanoyl-CoA (n-C14:0CoA) in the cytosol. Fatty-Acid- Coenzyme A Ligase (Tetradecanoate) (EC 6.2.1.3), encoded by ECP030526015_RS09780.
- ATP + CoA + Hexadecanoate (n-C16:0) -> AMP + Palmitoyl-CoA (n-C16:0CoA) + Diphosphate in the cytosol. C160 Fatty Acid Activation (EC 6.2.1.3), encoded by ECP030526015_RS09780.
- ATP + CoA + Hexadecenoate (n-C16:1) <-> AMP + Hexadecenoyl-CoA (n-C16:1CoA) + Diphosphate in the cytosol. Fatty-Acid- Coenzyme A Ligase (Hexadecenoate), encoded by ECP030526015_RS09780. MetaNetX MNXR99156.
- ATP + CoA + octadecanoate (n-C18:0) -> AMP + Diphosphate + Stearoyl-CoA (n-C18:0CoA) in the cytosol. C180 Fatty Acid Activation (EC 6.2.1.3), encoded by ECP030526015_RS09780.
- ATP + CoA + octadecenoate (n-C18:1) -> AMP + Octadecenoyl-CoA (n-C18:1CoA) + Diphosphate in the cytosol. C181 Fatty Acid Activation (EC 6.2.1.3), encoded by ECP030526015_RS09780.
- ATP + CoA + Fatty acid (Anteiso-C15:0) <-> fa4coa,Anteiso-C15:0 CoA Anteisopentadecanoyl-CoA + AMP + Diphosphate in the cytosol. fatty-acid--CoA ligase (ANTEISO15) (EC 6.2.1.3), encoded by ECP030526015_RS09780. MetaNetX MNXR27602.
- ATP + CoA + Fatty acid (Anteiso-C17:0) <-> fa12coa,Anteiso-C17:0 CoA Anteisoheptadecanoyl-CoA + AMP + Diphosphate in the cytosol. fatty-acid--CoA ligase (ANTEISO17) (EC 6.2.1.3), encoded by ECP030526015_RS09780. MetaNetX MNXR27605.
- ATP + CoA + Fatty acid (Iso-C14:0) <-> AMP + fa1coa,Iso-C14:0 CoA Isotetradecanoyl-CoA + Diphosphate in the cytosol. fatty-acid--CoA ligase (ISO14) (EC 6.2.1.3), encoded by ECP030526015_RS09780. MetaNetX MNXR27601.
- ATP + CoA + Fatty acid (Iso-C15:0) <-> AMP + fa3coa,Iso-C15:0 CoA Isopentadecanoyl-CoA + Diphosphate in the cytosol. fatty-acid--CoA ligase (ISO15) (EC 6.2.1.3), encoded by ECP030526015_RS09780. MetaNetX MNXR27603.
- ATP + CoA + Fatty acid (iso-C16:0) <-> AMP + fa6coa,Iso-C16:0 CoA Isohexadecanoyl-CoA + Diphosphate in the cytosol. fatty-acid--CoA ligase (ISO16) (EC 6.2.1.3), encoded by ECP030526015_RS09780. MetaNetX MNXR27604.
- ATP + CoA + Fatty acid (Iso-C17:0) <-> AMP + fa11coa, Iso-C17:0 CoA Isoheptadecanoyl-CoA + Diphosphate in the cytosol. fatty-acid--CoA ligase (ISO17) (EC 6.2.1.3), encoded by ECP030526015_RS09780. MetaNetX MNXR27606.
- Acetoacetyl-CoA + H+ + NADH <-> (S)-3-hydroxybutanoyl-CoA(4-) + NAD+ in the cytosol. 3-hydroxyacyl-CoA dehydrogenase (acetoacetyl-CoA) (EC 1.1.1.35), encoded by unknown gene and (ECP030526015_RS12815 or ECP030526015_RS20920). MetaNetX MNXR2899.
- 3-Oxohexanoyl-CoA + H+ + NADH <-> (S)-3-Hydroxyhexanoyl-CoA + NAD+ in the cytosol. 3-hydroxyacyl-CoA dehydrogenase (3-oxohexanoyl-CoA) (EC 1.1.1.35), encoded by (ECP030526015_RS20920 or ECP030526015_RS12815) and unknown gene. MetaNetX MNXR2901.
- 3-Oxooctanoyl-CoA + H+ + NADH <-> (S)-3-Hydroxyoctanoyl-CoA + NAD+ in the cytosol. 3-hydroxyacyl-CoA dehydrogenase (3-oxooctanoyl-CoA) (EC 1.1.1.35), encoded by (ECP030526015_RS12815 or ECP030526015_RS20920) and unknown gene. MetaNetX MNXR2902.
- (S)-3-Hydroxyoctanoyl-CoA <-> H2O + trans-Oct-2-enoyl-CoA in the cytosol. 3-hydroxyacyl-CoA dehydratase (3-hydroxyoctanoyl-CoA) (EC 4.2.1.17), encoded by ECP030526015_RS20920 or ECP030526015_RS12815. MetaNetX MNXR1867.
- 3-Oxodecanoyl-CoA + H+ + NADH <-> (S)-3-Hydroxydecanoyl-CoA + NAD+ in the cytosol. 3-hydroxyacyl-CoA dehydrogenase (3-oxodecanoyl-CoA) (EC 1.1.1.35), encoded by (ECP030526015_RS12815 or ECP030526015_RS20920) and unknown gene. MetaNetX MNXR2903.
- (S)-3-Hydroxydecanoyl-CoA <-> trans-Dec-2-enoyl-CoA + H2O in the cytosol. 3-hydroxyacyl-CoA dehydratase (3-hydroxydecanoyl-CoA) (EC 4.2.1.17), encoded by ECP030526015_RS12815 or ECP030526015_RS20920. MetaNetX MNXR1868.
- 3-Oxododecanoyl-CoA + H+ + NADH <-> (S)-3-Hydroxydodecanoyl-CoA + NAD+ in the cytosol. 3-hydroxyacyl-CoA dehydrogenase (3-oxododecanoyl-CoA) (EC 1.1.1.35), encoded by unknown gene and (ECP030526015_RS12815 or ECP030526015_RS20920). MetaNetX MNXR2904.
- (S)-3-Hydroxydodecanoyl-CoA <-> trans-Dodec-2-enoyl-CoA + H2O in the cytosol. 3-hydroxyacyl-CoA dehydratase (3-hydroxydodecanoyl-CoA) (EC 4.2.1.17), encoded by ECP030526015_RS12815 or ECP030526015_RS20920. MetaNetX MNXR1869.
- 3-Oxotetradecanoyl-CoA + H+ + NADH <-> (S)-3-Hydroxytetradecanoyl-CoA + NAD+ in the cytosol. 3-hydroxyacyl-CoA dehydrogenase (3-oxotetradecanoyl-CoA) (EC 1.1.1.35), encoded by (ECP030526015_RS12815 or ECP030526015_RS20920) and unknown gene. MetaNetX MNXR2905.
- (S)-3-Hydroxytetradecanoyl-CoA <-> H2O + trans-Tetradec-2-enoyl-CoA in the cytosol. 3-hydroxyacyl-CoA dehydratase (3-hydroxytetradecanoyl-CoA) (EC 4.2.1.17), encoded by ECP030526015_RS20920 or ECP030526015_RS12815. MetaNetX MNXR1870.
- 3-oxopalmitoyl-CoA(4-) + H+ + NADH <-> (S)-3-Hydroxyhexadecanoyl-CoA + NAD+ in the cytosol. 3-hydroxyacyl-CoA dehydrogenase (3-oxohexadecanoyl-CoA) (EC 1.1.1.35), encoded by (ECP030526015_RS20920 or ECP030526015_RS12815) and unknown gene. MetaNetX MNXR2906.
- (S)-3-Hydroxyhexadecanoyl-CoA <-> H2O + trans-Hexadec-2-enoyl-CoA in the cytosol. 3-hydroxyacyl-CoA dehydratase (3-hydroxyhexadecanoyl-CoA) (EC 4.2.1.17), encoded by ECP030526015_RS12815 or ECP030526015_RS20920. MetaNetX MNXR1871.
- (3S)-3-Hydroxyadipyl-CoA + NAD+ -> H+ + NADH + 3-Oxoadipyl-CoA in the cytosol. 3-hydroxyadipyl-CoA dehydrogenase (NADH) (EC 1.1.1.35), encoded by (ECP030526015_RS12815 or ECP030526015_RS20920) and unknown gene. MetaNetX MNXR60328.
- Acetyl-ACP + H+ + Malonyl-[acyl-carrier protein] -> acyl carrier protein + Acetoacetyl-ACP + CO2 in the cytosol. beta-ketoacyl-ACP synthase (EC 2.3.1.41), encoded by (ECP030526015_RS06080 and ECP030526015_RS06100) or ECP030526015_RS12720. MetaNetX MNXR83172.
- Acetoacetyl-ACP + H+ + NADPH <-> (3R)-3-Hydroxyacyl-[acyl-carrier protein] + NADP+ in the cytosol. 3-oxoacyl-[acyl-carrier-protein] reductase (n-C4:0) (EC 1.1.1.100), encoded by ECP030526015_RS06090 or ECP030526015_RS22820. MetaNetX MNXR74285.
- (3R)-3-Hydroxyacyl-[acyl-carrier protein] -> But-2-enoyl-[acyl-carrier protein] + H2O in the cytosol. 3-hydroxyacyl-[acyl-carrier-protein] dehydratase (n-C4:0) (EC 4.2.1.59), no gene assigned. MetaNetX MNXR71008.
- But-2-enoyl-[acyl-carrier protein] + H+ + NADH -> Butyryl-ACP (n-C4:0ACP) + NAD+ in the cytosol. enoyl-[acyl-carrier-protein] reductase (NADH) (n-C4:0) (EC 1.3.1.9), encoded by ECP030526015_RS07350.
- Butyryl-ACP (n-C4:0ACP) + H+ + Malonyl-[acyl-carrier protein] -> 3-Oxohexanoyl-[acyl-carrier protein] + acyl carrier protein + CO2 in the cytosol. 3-oxoacyl-[acyl-carrier-protein] synthase (n-C6:0) (EC 2.3.1.41), encoded by (ECP030526015_RS06080 and ECP030526015_RS06100) or ECP030526015_RS12720. MetaNetX MNXR81385.
- 3-Oxohexanoyl-[acyl-carrier protein] + H+ + NADPH <-> (R)-3-Hydroxyhexanoyl-[acyl-carrier protein] + NADP+ in the cytosol. 3-oxoacyl-[acyl-carrier-protein] reductase (n-C6:0) (EC 1.1.1.100), encoded by ECP030526015_RS06090 or ECP030526015_RS22820. MetaNetX MNXR68190.
- (R)-3-Hydroxyhexanoyl-[acyl-carrier protein] -> H2O + trans-Hex-2-enoyl-[acyl-carrier protein] in the cytosol. 3-hydroxyacyl-[acyl-carrier-protein] dehydratase (n-C6:0) (EC 4.2.1.59), no gene assigned. MetaNetX MNXR68177.
- H+ + NADH + trans-Hex-2-enoyl-[acyl-carrier protein] -> Hexanoyl-ACP (n-C6:0ACP) + NAD+ in the cytosol. enoyl-[acyl-carrier-protein] reductase (NADH) (n-C6:0) (EC 1.3.1.9), encoded by ECP030526015_RS07350. MetaNetX MNXR68780.
- H+ + Hexanoyl-ACP (n-C6:0ACP) + Malonyl-[acyl-carrier protein] -> 3-Oxooctanoyl-[acyl-carrier protein] + acyl carrier protein + CO2 in the cytosol. 3-oxoacyl-[acyl-carrier-protein] synthase (n-C8:0) (EC 2.3.1.41), encoded by (ECP030526015_RS06080 and ECP030526015_RS06100) or ECP030526015_RS12720. MetaNetX MNXR81386.
- 3-Oxooctanoyl-[acyl-carrier protein] + H+ + NADPH <-> (R)-3-Hydroxyoctanoyl-[acyl-carrier protein] + NADP+ in the cytosol. 3-oxoacyl-[acyl-carrier-protein] reductase (n-C8:0) (EC 1.1.1.100), encoded by ECP030526015_RS06090 or ECP030526015_RS22820. MetaNetX MNXR68191.
- (R)-3-Hydroxyoctanoyl-[acyl-carrier protein] -> H2O + trans-Oct-2-enoyl-[acyl-carrier protein] in the cytosol. 3-hydroxyacyl-[acyl-carrier-protein] dehydratase (n-C8:0) (EC 4.2.1.59), no gene assigned. MetaNetX MNXR68178.
- H+ + NADH + trans-Oct-2-enoyl-[acyl-carrier protein] -> NAD+ + Octanoyl-ACP (n-C8:0ACP) in the cytosol. enoyl-[acyl-carrier-protein] reductase (NADH) (n-C8:0) (EC 1.3.1.9), encoded by ECP030526015_RS07350. MetaNetX MNXR68782.
- H+ + Malonyl-[acyl-carrier protein] + Octanoyl-ACP (n-C8:0ACP) -> 3-Oxodecanoyl-[acyl-carrier protein] + acyl carrier protein + CO2 in the cytosol. 3-oxoacyl-[acyl-carrier-protein] synthase (n-C10:0) (EC 2.3.1.41), encoded by (ECP030526015_RS06100 and ECP030526015_RS06080) or ECP030526015_RS12720. MetaNetX MNXR81380.
- 3-Oxodecanoyl-[acyl-carrier protein] + H+ + NADPH <-> (R)-3-Hydroxydecanoyl-[acyl-carrier protein] + NADP+ in the cytosol. 3-oxoacyl-[acyl-carrier-protein] reductase (n-C10:0) (EC 1.1.1.100), encoded by ECP030526015_RS06090 or ECP030526015_RS22820. MetaNetX MNXR68183.
- (R)-3-Hydroxydecanoyl-[acyl-carrier protein] -> H2O + trans-Dec-2-enoyl-[acyl-carrier protein] in the cytosol. 3-hydroxyacyl-[acyl-carrier-protein] dehydratase (n-C10:0) (EC 4.2.1.59), no gene assigned. MetaNetX MNXR68167.
- H+ + NADH + trans-Dec-2-enoyl-[acyl-carrier protein] -> Decanoyl-ACP (n-C10:0ACP) + NAD+ in the cytosol. enoyl-[acyl-carrier-protein] reductase (NADH) (n-C10:0) (EC 1.3.1.9), encoded by ECP030526015_RS07350. MetaNetX MNXR68768.
- Decanoyl-ACP (n-C10:0ACP) + H+ + Malonyl-[acyl-carrier protein] -> 3-Oxododecanoyl-[acyl-carrier protein] + acyl carrier protein + CO2 in the cytosol. 3-oxoacyl-[acyl-carrier-protein] synthase (n-C12:0) (EC 2.3.1.41), encoded by (ECP030526015_RS06080 and ECP030526015_RS06100) or ECP030526015_RS12720. MetaNetX MNXR81381.
- 3-Oxododecanoyl-[acyl-carrier protein] + H+ + NADPH <-> (R)-3-Hydroxydodecanoyl-[acyl-carrier protein] + NADP+ in the cytosol. 3-oxoacyl-[acyl-carrier-protein] reductase (n-C12:0) (EC 1.1.1.100), encoded by ECP030526015_RS06090 or ECP030526015_RS22820. MetaNetX MNXR68184.
- (R)-3-Hydroxydodecanoyl-[acyl-carrier protein] -> H2O + trans-Dodec-2-enoyl-[acyl-carrier protein] in the cytosol. 3-hydroxyacyl-[acyl-carrier-protein] dehydratase (n-C12:0) (EC 4.2.1.59), no gene assigned. MetaNetX MNXR68168.
- H+ + NADH + trans-Dodec-2-enoyl-[acyl-carrier protein] -> Dodecanoyl-ACP (n-C12:0ACP) + NAD+ in the cytosol. enoyl-[acyl-carrier-protein] reductase (NADH) (n-C12:0) (EC 1.3.1.9), encoded by ECP030526015_RS07350. MetaNetX MNXR68770.
- Dodecanoyl-ACP (n-C12:0ACP) + H+ + Malonyl-[acyl-carrier protein] -> 3-Oxotetradecanoyl-[acyl-carrier protein] + acyl carrier protein + CO2 in the cytosol. 3-oxoacyl-[acyl-carrier-protein] synthase (n-C14:0) (EC 2.3.1.41), encoded by (ECP030526015_RS06080 and ECP030526015_RS06100) or ECP030526015_RS12720. MetaNetX MNXR81382.
- 3-Oxotetradecanoyl-[acyl-carrier protein] + H+ + NADPH <-> (R)-3-Hydroxytetradecanoyl-[acyl-carrier protein] + NADP+ in the cytosol. 3-oxoacyl-[acyl-carrier-protein] reductase (n-C14:0) (EC 1.1.1.100), encoded by ECP030526015_RS22820 or ECP030526015_RS06090. MetaNetX MNXR68185.
- (R)-3-Hydroxytetradecanoyl-[acyl-carrier protein] -> H2O + trans-Tetradec-2-enoyl-[acyl-carrier protein] in the cytosol. 3-hydroxyacyl-[acyl-carrier-protein] dehydratase (n-C14:0) (EC 4.2.1.59), no gene assigned. MetaNetX MNXR68170.
- H+ + NADH + trans-Tetradec-2-enoyl-[acyl-carrier protein] -> Myristoyl-ACP (n-C14:0ACP) + NAD+ in the cytosol. enoyl-[acyl-carrier-protein] reductase (NADH) (n-C14:0) (EC 1.3.1.9), encoded by ECP030526015_RS07350. MetaNetX MNXR68773.
- H+ + Malonyl-[acyl-carrier protein] + Myristoyl-ACP (n-C14:0ACP) -> 3-Oxohexadecanoyl-[acyl-carrier protein] + acyl carrier protein + CO2 in the cytosol. 3-oxoacyl-[acyl-carrier-protein] synthase (n-C16:0) (EC 2.3.1.41), encoded by (ECP030526015_RS06080 and ECP030526015_RS06100) or ECP030526015_RS12720. MetaNetX MNXR81383.
- 3-Oxohexadecanoyl-[acyl-carrier protein] + H+ + NADPH <-> R-3-hydroxypalmitoyl-[acyl-carrier protein] + NADP+ in the cytosol. 3-oxoacyl-[acyl-carrier-protein] reductase (n-C16:0) (EC 1.1.1.100), encoded by ECP030526015_RS06090 or ECP030526015_RS22820. MetaNetX MNXR68186.
- R-3-hydroxypalmitoyl-[acyl-carrier protein] -> H2O + trans-Hexadec-2-enoyl-[acyl-carrier protein] in the cytosol. 3-hydroxyacyl-[acyl-carrier-protein] dehydratase (n-C16:0) (EC 4.2.1.59), no gene assigned. MetaNetX MNXR68172.
- H+ + NADH + trans-Hexadec-2-enoyl-[acyl-carrier protein] -> NAD+ + Palmitoyl-ACP (n-C16:0ACP) in the cytosol. enoyl-[acyl-carrier-protein] reductase (NADH) (n-C16:0) (EC 1.3.1.9), encoded by ECP030526015_RS07350. MetaNetX MNXR74372.
- H+ + Malonyl-[acyl-carrier protein] + Palmitoyl-ACP (n-C16:0ACP) -> 3-Oxooctadecanoyl-[acyl-carrier protein] + acyl carrier protein + CO2 in the cytosol. 3-oxoacyl-[acyl-carrier-protein] synthase (n-C18:0) (EC 2.3.1.41), encoded by ECP030526015_RS06100 and ECP030526015_RS06080. MetaNetX MNXR79893.
- 3-Oxooctadecanoyl-[acyl-carrier protein] + H+ + NADPH <-> (R)-3-Hydroxyoctadecanoyl-[acyl-carrier protein] + NADP+ in the cytosol. 3-oxoacyl-[acyl-carrier-protein] reductase (n-C18:0) (EC 1.1.1.100), encoded by ECP030526015_RS06090 or ECP030526015_RS22820. MetaNetX MNXR27735.
- (R)-3-Hydroxyoctadecanoyl-[acyl-carrier protein] -> H2O + trans-octadec-2-enoyl-[acyl-carrier protein] in the cytosol. 3-hydroxyacyl-[acyl-carrier-protein] dehydratase (n-C18:0) (EC 4.2.1.59), no gene assigned. MetaNetX MNXR27736.
- H+ + NADH + trans-octadec-2-enoyl-[acyl-carrier protein] -> NAD+ + Octadecanoyl-ACP (n-C18:0ACP) in the cytosol. enoyl-[acyl-carrier-protein] reductase (NADH) (n-C18:0) (EC 1.3.1.9), encoded by ECP030526015_RS07350. MetaNetX MNXR27738.